One subsystem of AGORA2 Staphylococcus aureus subsp aureus CIG1267, a genome-scale metabolic model of Staphylococcus aureus subsp aureus CIG1267, version 2.01: 13 reactions and 12 genes.

- D-ribulose 5-phosphate(2-) => 3,4-dihydroxy-2-butanone 4-phosphate + Formate + H+ in the cytosol. 3,4-Dihydroxy-2-butanone-4-phosphate synthase (EC 4.1.99.12), encoded by 931452.3.2359_6.peg.
- 4-(1-D-Ribitylamino)-5-aminouracil + 3,4-dihydroxy-2-butanone 4-phosphate => 6,7-Dimethyl-8-(1-D-ribityl)lumazine + 2 H2O + phosphate in the cytosol. riboflavin synthase (EC 2.5.1.9), encoded by 931452.3.2358_8.peg.
- 2 6,7-Dimethyl-8-(1-D-ribityl)lumazine => 4-(1-D-Ribitylamino)-5-aminouracil + Riboflavin in the cytosol. riboflavin synthase (EC 2.5.1.9), encoded by 931452.3.2360_10.peg.
- ATP + Riboflavin => ADP + FMN + H+ in the cytosol. Riboflavin Kinase (EC 2.7.1.26), encoded by 931452.3.1753_17_19.peg.
- ATP + FMN + H+ => FAD + Diphosphate in the cytosol. FMN Adenylyltransferase (EC 2.7.7.2), encoded by 931452.3.1753_17_19.peg.
- 2,5-Diamino-6-(ribosylamino)-4-(3H)-pyrimidinone 5-phosphate + H2O + H+ => 5-Amino-6-(5-phosphoribosylamino)uracil + Ammonium in the cytosol. diaminohydroxyphosphoribosylaminopryrimidine deaminase (25drapp) (EC 3.5.4.26), encoded by 931452.3.2361_2_5.peg.
- 5-Amino-6-(5-phosphoribosylamino)uracil + H+ + NADPH => 5-Amino-6-(5-phosphoribitylamino)uracil + NADP+ in the cytosol. 5-amino-6-(5-phosphoribosylamino)uracil reductase (EC 1.1.1.193), encoded by 931452.3.2361_2_5.peg.
- 5-Amino-6-(5-phosphoribitylamino)uracil + H2O => 4-(1-D-Ribitylamino)-5-aminouracil + phosphate in the cytosol. pyrimidine phosphatase (EC 3.1.3.-), encoded by 931452.3.1445.peg.
- 4 Fe2+ + 4 H+ + O2 => 4 Fe3+ + 2 H2O in the cytosol. Ferroxidase (EC 1.16.3.1), encoded by DH62_RS18860.
- GTP + 3 H2O => 2,5-Diamino-6-hydroxy-4-(5-phosphoribosylamino)-pyrimidine + Formate + 2 H+ + Diphosphate in the cytosol. GTP cyclohydrolase II (EC 3.5.4.25), encoded by 931452.3.2359_6.peg.
- 2,5-Diamino-6-hydroxy-4-(5-phosphoribosylamino)-pyrimidine + H2O + H+ => 5-Amino-6-(5-phosphoribosylamino)uracil + Ammonium in the cytosol. diaminohydroxyphosphoribosylaminopyrimidine deaminase (EC 3.5.4.26), encoded by DH62_RS16055 and DH62_RS16055.
- ATP + GTP => AMP + Guanosine 3-diphosphate 5-triphosphate + H+ in the cytosol. GTP diphosphokinase (EC 2.7.6.5), encoded by DH62_RS15270 or (DH62_RS05650 or DH62_RS11480).
- H2O + NMN => phosphate + N-Ribosylnicotinamide in the cytosol. 5-Nucleotidase (dTMP) (EC 3.1.3.35, 3.1.3.5, 3.1.3.89), encoded by DH62_RS06870.

Subsystem: Vitamin B2 metabolism